MJR8396C (wtscott31/megasphaera-mjr8396c-gem): UTP and CTP dephosphorylation I
Organism: an organism or community that the file does not name
4 reactions and 6 genes.

reaction | equation | compartment | EC | gene rule | PMID
rxn00062_c0: ATP phosphohydrolase (protein-secreting) | H2O + ATP -> Phosphate + H+ + ADP | cytosol | 7.1.2.2 | KQ958176_1_13 or KQ958172_1_47 or KQ958205_1_9 or KQ958206_1_92 | -
rxn00410_c0: UTP:ammonia ligase(ADP-forming) | NH3 + ATP + UTP -> Phosphate + 2 H+ + ADP + CTP | cytosol | 6.3.4.2 | KQ958151_1_24 | -
rxn00412_c0: UTP:L-glutamine amido-ligase (ADP-forming) | H2O + ATP + L-Glutamine + UTP -> Phosphate + 2 H+ + ADP + L-Glutamate + CTP | cytosol | 6.3.4.2 | KQ958151_1_24 | -
rxn01221_c0: dCDP nucleotidohydrolase | H2O + dCDP -> Phosphate + 2 H+ + dCMP | cytosol | 3.6.1.9, 3.6.1.12, 3.6.1.65 | KQ958206_1_115 | -

Genes: KQ958176_1_13, KQ958172_1_47, KQ958205_1_9, KQ958206_1_92, KQ958151_1_24, KQ958206_1_115